Methane metabolism in Yarrowia lipolytica
Subsystem of Genome-scale model of Yarrowia lipolytica W29 (yhong075-sketch/iyali26_gem), a genome-scale metabolic model of Yarrowia lipolytica. It holds 3 reactions and 14 genes.

reaction | equation | compartment | EC | gene rule | PMID
R307: formaldehyde dehydrogenase | NAD + formaldehyde + glutathione ⇌ NADH + S-formylglutathione | cytoplasm | 1.1.1.284 | YALI1_F13170g | -
R717: S-formylglutathione hydralase | H2O + S-formylglutathione ⇌ formate + glutathione | cytoplasm | 3.1.2.12 | YALI1_C28479g | -
R308: formate dehydrogenase | formate + NAD → carbon dioxide + NADH | cytoplasm | 1.2.1.2, 1.17.1.9 | YALI1_B28349g or YALI1_A12540g or YALI1_B26033g or YALI1_B29419g or YALI1_C10762g or YALI1_C20054g or YALI1_E17326g or YALI1_E19036g or YALI1_F18740g or YALI1_F21467g or YALI1_F36584g or YALI1_F36930g | -